# Cardiolipin Biosynthesis CL(a-13:0/i-13:0/i-17:0/i-12:0) (SMP0045779, PW046685)

Organism: Homo sapiens
Category: Disease

## Summary
Cardiolipin (CL) is an important component of the inner mitochondrial membrane where it constitutes about 20% of the total lipid composition. It is essential for the optimal function of numerous enzymes that are involved in mitochondrial energy metabolism. (Wikipedia) Cardiolipin biosynthesis occurs mainly in the mitochondria, but there also exists an alternative synthesis route for CDP-diacylglycerol that takes place in the endoplasmic reticulum. This second route may supplement this pathway. All membrane-localized enzymes are coloured dark green in the image. First, dihydroxyacetone phosphate (or glycerone phosphate) from glycolysis is used by the cytosolic enzyme glycerol-3-phosphate dehydrogenase [NAD(+)] to synthesize sn-glycerol 3-phosphate. Second, the mitochondrial outer membrane enzyme glycerol-3-phosphate acyltransferase esterifies an acyl-group to the sn-1 position of sn-glycerol 3-phosphate to form 1-acyl-sn-glycerol 3-phosphate (lysophosphatidic acid or LPA). Third, the enzyme 1-acyl-sn-glycerol-3-phosphate acyltransferase converts LPA into phosphatidic acid (PA or 1,2-diacyl-sn-glycerol 3-phosphate) by esterifying an acyl-group to the sn-2 position of the glycerol backbone. PA is then transferred to the inner mitochondrial membrane to continue cardiolipin synthesis. Fourth, magnesium-dependent phosphatidate cytidylyltransferase catalyzes the conversion of PA into CDP-diacylglycerol. Fifth, CDP-diacylglycerol--glycerol-3-phosphate 3-phosphatidyltransferase synthesizes phosphatidylglycerophosphate (PGP). Sixth, phosphatidylglycerophosphatase and protein-tyrosine phosphatase dephosphorylates PGP to form phosphatidylglycerol (PG). Last, cardiolipin synthase catalyzes the synthesis of cardiolipin by transferring a phosphatidyl group from a second CDP-diacylglycerol to PG. It requires a divalent metal cation cofactor. Newly synthesized cardiolipins undergo remodeling, a process carried out by the enzyme tafazzin. A mutated tafazzin gene disrupts this post-synthetic remodeling and causes Barth syndrome (BTHS), an X-linked human disease (PMID: 16973164). BTHS patients seem to lack acyl specificity and consequently, many potential cardiolipin species can exist (PMID: 16226238).

## Proteins
Phosphatidate cytidylyltransferase 2 (CDS2, O95674); Cardiolipin synthase (CRLS1, Q9UJA2); CDP-diacylglycerol--glycerol-3-phosphate 3-phosphatidyltransferase, mitochondrial (PGS1, Q32NB8); Glycerol-3-phosphate acyltransferase 1, mitochondrial (GPAM, Q9HCL2); Glycerol-3-phosphate dehydrogenase [NAD(+)], cytoplasmic (GPD1, P21695); Phosphatidylglycerophosphatase and protein-tyrosine phosphatase 1 (PTPMT1, Q8WUK0); 1-acyl-sn-glycerol-3-phosphate acyltransferase epsilon (AGPAT5, Q9NUQ2)

## Metabolites
Anteisotridecanoyl-CoA; CDP-DG(a-13:0/i-13:0); CDP-DG(i-17:0/i-12:0); CL(a-13:0/i-13:0/i-17:0/i-12:0); Coenzyme A; Cytidine monophosphate; Cytidine triphosphate; Dihydroxyacetone phosphate; Glycerol 3-phosphate; Hydrogen Ion; Isotridecanoyl-CoA; LPA(a-13:0/0:0); NAD; NADH; PA(a-13:0/i-13:0); PG(a-13:0/i-13:0); PGP(a-13:0/i-13:0); Phosphate; Pyrophosphate; Water

## Reactions and transport
1. NADH + Dihydroxyacetone phosphate + Hydrogen Ion => NAD + Glycerol 3-phosphate; catalysed by Glycerol-3-phosphate dehydrogenase [NAD(+)], cytoplasmic (GPD1)
2. Anteisotridecanoyl-CoA + Glycerol 3-phosphate => Coenzyme A + LPA(a-13:0/0:0); catalysed by Glycerol-3-phosphate acyltransferase 1, mitochondrial (GPAM)
3. LPA(a-13:0/0:0) + Isotridecanoyl-CoA => Coenzyme A + PA(a-13:0/i-13:0); catalysed by 1-acyl-sn-glycerol-3-phosphate acyltransferase epsilon (AGPAT5)
4. Cytidine triphosphate + PA(a-13:0/i-13:0) => CDP-DG(a-13:0/i-13:0) + Pyrophosphate; catalysed by Phosphatidate cytidylyltransferase 2 (CDS2); EC 2.7.7.41
5. CDP-DG(a-13:0/i-13:0) + Glycerol 3-phosphate => Cytidine monophosphate + PGP(a-13:0/i-13:0); catalysed by CDP-diacylglycerol--glycerol-3-phosphate 3-phosphatidyltransferase, mitochondrial (PGS1); EC 2.7.8.5
6. PGP(a-13:0/i-13:0) + Water => PG(a-13:0/i-13:0) + Phosphate; catalysed by Phosphatidylglycerophosphatase and protein-tyrosine phosphatase 1 (PTPMT1)
7. PG(a-13:0/i-13:0) + CDP-DG(i-17:0/i-12:0) => Cytidine monophosphate + CL(a-13:0/i-13:0/i-17:0/i-12:0); catalysed by Cardiolipin synthase (CRLS1)

## Linked pathways
Glycolysis via Dihydroxyacetone phosphate

## References
PMID 16678169, PMID 21173190, PMID 22409430, PMID 18238778, PMID 16460752, PMID 24549054, PMID 7772607, PMID 14702039, PMID 17974005